Pentose and glucuronate interconversions in Streptococcus pneumoniae 2081685
Subsystem of AGORA2 Streptococcus pneumoniae 2081685, a genome-scale metabolic model of Streptococcus pneumoniae 2081685, version 2.01. It holds 6 reactions and 4 genes.

- L-arabinitol + NADP+ ⇌ L-arabinose + H+ + NADPH in the cytosol. L-arabinitol:NADP oxidoreductase (EC 1.1.1.21), encoded by AMCSP10_RS09470.
- L-arabinose ⇌ L-Ribulose in the cytosol. L-arabinose isomerase (EC 5.3.1.4), no gene assigned.
- 2-Dehydro-3-deoxy-D-gluconate + ATP → 2-Dehydro-3-deoxy-D-gluconate 6-phosphate + ADP + H+ in the cytosol. 2-dehydro-3-deoxygluconokinase (EC 2.7.1.178, 2.7.1.45), encoded by AMCSP10_RS04015.
- L-Ribulose 5-phosphate ⇌ L-Xylulose 5-phosphate in the cytosol. L-ribulose-5-phosphate 3-epimerase (EC 5.1.3.22, 5.-.-.-), encoded by 914138.3.1752_38.peg.
- L-Ribulose 5-phosphate ⇌ D-xylulose 5-phosphate(2-) in the cytosol. L-ribulose-phosphate 4-epimerase (EC 5.1.3.4), encoded by AMCSP10_RS12225.
- aldehydo-D-xylose ⇌ D-xylulose in the cytosol. xylose isomerase (EC 5.3.1.5), no gene assigned.